A KEGG organism pathway
Organism: Erythrobacter sp. BLCC-B19 (Prokaryotes > Bacteria > Alphaproteobacteria > Erythrobacter)
The steps and any description are KEGG's general ones. This genome's genes are matched to them by orthology.

## Reaction sequence 1 (genes listed for only part of it)
1) Pyruvate => (R)-2-Methylmalate. Reaction R07399. No gene is listed for this step.
2) (R)-2-Methylmalate <=> 2-Methylmaleate. (R)-2-Methylmalate <=> 2-Methylmaleate + H2O (R03896, EC 4.2.1.35). Catalysed by 3-isopropylmalate/(R)-2-methylmalate dehydratase large subunit: PS060_00755, leuC (PS060_01345); 3-isopropylmalate/(R)-2-methylmalate dehydratase small subunit: leuD (PS060_00760), leuD (PS060_01360).
3) 2-Methylmaleate <=> D-erythro-3-Methylmalate. 2-Methylmaleate + H2O <=> D-erythro-3-Methylmalate (R03898, EC 4.2.1.35). Catalysed by 3-isopropylmalate/(R)-2-methylmalate dehydratase large subunit: PS060_00755, leuC; 3-isopropylmalate/(R)-2-methylmalate dehydratase small subunit: leuD.
4) D-erythro-3-Methylmalate <=> 2-Oxobutanoate. 2-Oxobutanoate + CO2 + NADH + H+ <=> D-erythro-3-Methylmalate + NAD+ (R00994, EC 1.1.1.85). Catalysed by 3-isopropylmalate dehydrogenase: leuB (PS060_11940).

## Further reactions
Pyruvate => (S)-2-Acetolactate. (S)-2-Acetolactate + CO2 <=> 2 Pyruvate (R00226, EC 2.2.1.6). Catalysed by acetolactate synthase I/II/III large subunit: ilvB (PS060_13400), PS060_15945, PS060_16525; acetolactate synthase I/III small subunit: ilvN (PS060_13395).
Itaconate <=> Itaconyl-CoA. ATP + Itaconate + CoA <=> ADP + Orthophosphate + Itaconyl-CoA (R02404, EC 6.2.1.5). Catalysed by succinyl-CoA synthetase alpha subunit: sucD (PS060_12240); succinyl-CoA synthetase beta subunit: sucC (PS060_06035).
(3S)-Citramalyl-CoA <=> Pyruvate. (3S)-Citramalyl-CoA <=> Acetyl-CoA + Pyruvate (R00237, EC 4.1.3.25). Catalysed by (S)-citramalyl-CoA lyase: PS060_00660.
(3S)-Citramalyl-CoA <=> Itaconyl-CoA. (3S)-Citramalyl-CoA <=> Itaconyl-CoA + H2O (R02491, EC 4.2.1.56). Catalysed by itaconyl-CoA hydratase: PS060_00655.

## Compounds on the reference map, across all species
Pyruvate; Acetyl-CoA; L-Glutamate; 2-Oxoglutarate; Acetate; Glyoxylate; Propanoyl-CoA; 2-Oxobutanoate; cis-Aconitate; Itaconate; Itaconyl-CoA; 4-Methylene-L-glutamate; (R)-Acetoin; (3S)-Citramalyl-CoA; 4-Methylene-L-glutamine; Mesaconate; 2-Methylmaleate; trans-Aconitate; (R)-2-Methylmalate; (S)-2-Methylmalate; 2-Hydroxyglutarate; Propanoyl phosphate; L-threo-3-Methylaspartate; (S)-2-Acetolactate; L-erythro-3-Methylmalyl-CoA; 2-Methylfumaryl-CoA; L-threo-3-Methylmalate; Methyloxaloacetate; D-threo-3-Methylmalate; D-erythro-3-Methylmalate; Parapyruvate; 4-Hydroxy-4-methylglutamate; 4-Methylene-2-oxoglutarate; 4-Methyl-L-glutamate; 2-Hydroxyparaconate

This pathway is C5-Branched dibasic acid metabolism - Erythrobacter sp. BLCC-B19.
KEGG pathway erq00660
Class: Metabolism > Carbohydrate metabolism

## Related pathways
Glycolysis / Gluconeogenesis; Citrate cycle (TCA cycle); Alanine, aspartate and glutamate metabolism; Valine, leucine and isoleucine biosynthesis; Pyruvate metabolism; Propanoate metabolism; Nicotinate and nicotinamide metabolism
